A KEGG organism pathway
Organism: Helicobacter pylori UM298 (Prokaryotes > Bacteria > Campylobacterota > Helicobacter)
Derived from the reference map by orthology, which does not show that the pathway is active here.

## Reaction sequence 1
1) Phosphoenolpyruvate + D-Erythrose 4-phosphate => 2-Dehydro-3-deoxy-D-arabino-heptonate 7-phosphate. Phosphoenolpyruvate + D-Erythrose 4-phosphate + H2O <=> 2-Dehydro-3-deoxy-D-arabino-heptonate 7-phosphate + Orthophosphate (R01826, EC 2.5.1.54). Catalysed by 3-deoxy-7-phosphoheptulonate synthase: K748_03445.
2) 2-Dehydro-3-deoxy-D-arabino-heptonate 7-phosphate => 3-Dehydroquinate. 2-Dehydro-3-deoxy-D-arabino-heptonate 7-phosphate <=> 3-Dehydroquinate + Orthophosphate (R03083, EC 4.2.3.4). Catalysed by 3-dehydroquinate synthase: K748_02660.
3) 3-Dehydroquinate => 3-Dehydroshikimate. 3-Dehydroquinate <=> 3-Dehydroshikimate + H2O (R03084, EC 4.2.1.10). Catalysed by 3-dehydroquinate dehydratase II: K748_01995.
4) 3-Dehydroshikimate => Shikimate. Shikimate + NADP+ <=> 3-Dehydroshikimate + NADPH + H+ (R02413, EC 1.1.1.25). Catalysed by shikimate dehydrogenase: K748_05945.
5) Shikimate => Shikimate 3-phosphate. ATP + Shikimate <=> ADP + Shikimate 3-phosphate (R02412, EC 2.7.1.71). Catalysed by shikimate kinase: K748_03315.
6) Shikimate 3-phosphate => 5-O-(1-Carboxyvinyl)-3-phosphoshikimate. Phosphoenolpyruvate + Shikimate 3-phosphate <=> Orthophosphate + 5-O-(1-Carboxyvinyl)-3-phosphoshikimate (R03460, EC 2.5.1.19). Catalysed by 3-phosphoshikimate 1-carboxyvinyltransferase: K748_07030.
7) 5-O-(1-Carboxyvinyl)-3-phosphoshikimate => Chorismate. 5-O-(1-Carboxyvinyl)-3-phosphoshikimate <=> Chorismate + Orthophosphate (R01714, EC 4.2.3.5). Catalysed by chorismate synthase: K748_00530.

## Reaction sequence 2
1) Chorismate => Anthranilate. Chorismate + Ammonia <=> Anthranilate + Pyruvate + H2O (R00985, EC 4.1.3.27). Catalysed by anthranilate synthase component I: K748_05785; anthranilate synthase component II: K748_05790. Alternatively: Chorismate + L-Glutamine <=> Anthranilate + Pyruvate + L-Glutamate (R00986, EC 4.1.3.27). Catalysed by anthranilate synthase component I: K748_05785; anthranilate synthase component II: K748_05790.
2) Anthranilate => N-(5-Phospho-D-ribosyl)anthranilate. N-(5-Phospho-D-ribosyl)anthranilate + Diphosphate <=> Anthranilate + 5-Phospho-alpha-D-ribose 1-diphosphate (R01073, EC 2.4.2.18). Catalysed by anthranilate phosphoribosyltransferase: K748_05795.
3) N-(5-Phospho-D-ribosyl)anthranilate <=> 1-(2-Carboxyphenylamino)-1-deoxy-D-ribulose 5-phosphate (R03509, EC 5.3.1.24). Catalysed by indole-3-glycerol phosphate synthase / phosphoribosylanthranilate isomerase: K748_05800.
4) 1-(2-Carboxyphenylamino)-1-deoxy-D-ribulose 5-phosphate => Indoleglycerol phosphate. 1-(2-Carboxyphenylamino)-1-deoxy-D-ribulose 5-phosphate <=> Indoleglycerol phosphate + CO2 + H2O (R03508, EC 4.1.1.48). Catalysed by indole-3-glycerol phosphate synthase: K748_02695; indole-3-glycerol phosphate synthase / phosphoribosylanthranilate isomerase: K748_05800.
5) Indoleglycerol phosphate => L-Tryptophan. L-Serine + Indoleglycerol phosphate <=> L-Tryptophan + D-Glyceraldehyde 3-phosphate + H2O (R02722, EC 4.2.1.20). Catalysed by tryptophan synthase alpha chain: K748_05810; tryptophan synthase beta chain: K748_05805.

## Reaction sequence 3
1) L-Aspartate => 4-Phospho-L-aspartate. ATP + L-Aspartate <=> ADP + 4-Phospho-L-aspartate (R00480, EC 2.7.2.4). Catalysed by aspartate kinase: K748_06060.
2) 4-Phospho-L-aspartate => L-Aspartate 4-semialdehyde. L-Aspartate 4-semialdehyde + Orthophosphate + NADP+ <=> 4-Phospho-L-aspartate + NADPH + H+ (R02291, EC 1.2.1.11). Catalysed by aspartate-semialdehyde dehydrogenase: K748_06295.
3) L-Aspartate 4-semialdehyde => L-Homoserine. L-Homoserine + NAD+ <=> L-Aspartate 4-semialdehyde + NADH + H+ (R01773, EC 1.1.1.3). Catalysed by homoserine dehydrogenase: K748_01415. Alternatively: L-Homoserine + NADP+ <=> L-Aspartate 4-semialdehyde + NADPH + H+ (R01775, EC 1.1.1.3). Catalysed by homoserine dehydrogenase: K748_01415.
4) L-Homoserine => O-Phospho-L-homoserine. ATP + L-Homoserine <=> ADP + O-Phospho-L-homoserine (R01771, EC 2.7.1.39). Catalysed by homoserine kinase: K748_02070.
5) O-Phospho-L-homoserine => L-Threonine. O-Phospho-L-homoserine + H2O <=> L-Threonine + Orthophosphate (R01466, EC 4.2.3.1). Catalysed by threonine synthase: K748_03545.

## Reaction sequence 4
1) D-Fructose 6-phosphate + D-Glyceraldehyde 3-phosphate <=> D-Erythrose 4-phosphate + D-Xylulose 5-phosphate (R01067, EC 2.2.1.1). Catalysed by transketolase: K748_02275.
2) D-Erythrose 4-phosphate + D-Fructose 6-phosphate <=> Sedoheptulose 7-phosphate + D-Glyceraldehyde 3-phosphate. Sedoheptulose 7-phosphate + D-Glyceraldehyde 3-phosphate <=> D-Erythrose 4-phosphate + D-Fructose 6-phosphate (R08575, EC 2.2.1.2). Catalysed by transaldolase: K748_04855.
3) Sedoheptulose 7-phosphate + D-Glyceraldehyde 3-phosphate <=> D-Ribose 5-phosphate + D-Xylulose 5-phosphate (R01641, EC 2.2.1.1). Catalysed by transketolase: K748_02275.
4) D-Xylulose 5-phosphate <=> D-Ribulose 5-phosphate. D-Ribulose 5-phosphate <=> D-Xylulose 5-phosphate (R01529, EC 5.1.3.1). Catalysed by ribulose-phosphate 3-epimerase: K748_04565.
5) D-Ribulose 5-phosphate <=> D-Ribose 5-phosphate. D-Ribose 5-phosphate <=> D-Ribulose 5-phosphate (R01056, EC 5.3.1.6). Catalysed by ribose 5-phosphate isomerase B: K748_00075.

## Reaction sequence 5
1) Oxaloacetate + Acetyl-CoA => Citrate. Citrate + CoA <=> Acetyl-CoA + H2O + Oxaloacetate (R00351, EC 2.3.3.1). Catalysed by citrate synthase: K748_05375.
2) Citrate => Isocitrate. Citrate <=> cis-Aconitate + H2O (R01325, EC 4.2.1.3). Catalysed by aconitate hydratase 2 / 2-methylisocitrate dehydratase: K748_01175. Then: Isocitrate <=> cis-Aconitate + H2O (R01900, EC 4.2.1.3). Catalysed by aconitate hydratase 2 / 2-methylisocitrate dehydratase: K748_01175. Alternatively: Citrate <=> Isocitrate (R01324, EC 4.2.1.3). Catalysed by aconitate hydratase 2 / 2-methylisocitrate dehydratase: K748_01175.
3) Isocitrate => 2-Oxoglutarate. Isocitrate + NADP+ <=> Oxalosuccinate + NADPH + H+ (R01899, EC 1.1.1.42). Catalysed by isocitrate dehydrogenase: K748_05380. Then: Oxalosuccinate <=> 2-Oxoglutarate + CO2 (R00268, EC 1.1.1.42). Catalysed by isocitrate dehydrogenase: K748_05380. Alternatively: Isocitrate + NADP+ <=> 2-Oxoglutarate + CO2 + NADPH + H+ (R00267, EC 1.1.1.42). Catalysed by isocitrate dehydrogenase: K748_05380.

## Reaction sequence 6
1) L-Serine => O-Acetyl-L-serine. L-Serine + Acetyl-CoA <=> O-Acetyl-L-serine + CoA (R00586, EC 2.3.1.30). Catalysed by serine O-acetyltransferase: K748_06165.
2) O-Acetyl-L-serine + Hydrogen sulfide => L-Cysteine. O-Acetyl-L-serine + Hydrogen sulfide <=> L-Cysteine + Acetate (R00897, EC 2.5.1.47). Catalysed by cysteine synthase: K748_03595.

## Reaction sequence 7 (genes listed for only part of it)
1) L-Aspartate => 4-Phospho-L-aspartate. Reaction R00480 (K748_06060), as in step 1 of reaction sequence 3.
2) 4-Phospho-L-aspartate => L-Aspartate 4-semialdehyde. Reaction R02291 (K748_06295), as in step 2 of reaction sequence 3.
3) L-Aspartate 4-semialdehyde => (2S,4S)-4-Hydroxy-2,3,4,5-tetrahydrodipicolinate. L-Aspartate 4-semialdehyde + Pyruvate <=> (2S,4S)-4-Hydroxy-2,3,4,5-tetrahydrodipicolinate + H2O (R10147, EC 4.3.3.7). Catalysed by 4-hydroxy-tetrahydrodipicolinate synthase: K748_01875.
4) (2S,4S)-4-Hydroxy-2,3,4,5-tetrahydrodipicolinate => 2,3,4,5-Tetrahydrodipicolinate. 2,3,4,5-Tetrahydrodipicolinate + NAD+ + H2O <=> (2S,4S)-4-Hydroxy-2,3,4,5-tetrahydrodipicolinate + NADH + H+ (R04198, EC 1.17.1.8). Catalysed by 4-hydroxy-tetrahydrodipicolinate reductase: K748_07860. Alternatively: 2,3,4,5-Tetrahydrodipicolinate + NADP+ + H2O <=> (2S,4S)-4-Hydroxy-2,3,4,5-tetrahydrodipicolinate + NADPH + H+ (R04199, EC 1.17.1.8). Catalysed by 4-hydroxy-tetrahydrodipicolinate reductase: K748_07860.
5) 2,3,4,5-Tetrahydrodipicolinate => N-Succinyl-2-L-amino-6-oxoheptanedioate. Succinyl-CoA + 2,3,4,5-Tetrahydrodipicolinate + H2O <=> CoA + N-Succinyl-2-L-amino-6-oxoheptanedioate (R04365, EC 2.3.1.117). Catalysed by 2,3,4,5-tetrahydropyridine-2,6-dicarboxylate N-succinyltransferase: K748_00340.
6) N-Succinyl-2-L-amino-6-oxoheptanedioate => N-Succinyl-LL-2,6-diaminoheptanedioate. Reaction R04475. No gene is listed for this step.
7) N-Succinyl-LL-2,6-diaminoheptanedioate => LL-2,6-Diaminoheptanedioate. N-Succinyl-LL-2,6-diaminoheptanedioate + H2O <=> Succinate + LL-2,6-Diaminoheptanedioate (R02734, EC 3.5.1.18). Catalysed by succinyl-diaminopimelate desuccinylase: K748_03035.
8) LL-2,6-Diaminoheptanedioate <=> meso-2,6-Diaminoheptanedioate (R02735, EC 5.1.1.7). Catalysed by diaminopimelate epimerase: K748_08525.
9) meso-2,6-Diaminoheptanedioate => L-Lysine. meso-2,6-Diaminoheptanedioate <=> L-Lysine + CO2 (R00451, EC 4.1.1.20). Catalysed by diaminopimelate decarboxylase: K748_02625.

## Reaction sequence 8 (genes listed for only part of it)
1) Pyruvate => (S)-2-Acetolactate. Reaction R00226. No gene is listed for this step.
2) (S)-2-Acetolactate <=> 3-Hydroxy-3-methyl-2-oxobutanoic acid (R05071, EC 1.1.1.86). Catalysed by ketol-acid reductoisomerase: K748_02420.
3) 3-Hydroxy-3-methyl-2-oxobutanoic acid => (R)-2,3-Dihydroxy-3-methylbutanoate. (R)-2,3-Dihydroxy-3-methylbutanoate + NADP+ <=> 3-Hydroxy-3-methyl-2-oxobutanoic acid + NADPH + H+ (R04440, EC 1.1.1.86). Catalysed by ketol-acid reductoisomerase: K748_02420.
- Alternative to steps 2-3: (S)-2-Acetolactate => (R)-2,3-Dihydroxy-3-methylbutanoate. (R)-2,3-Dihydroxy-3-methylbutanoate + NADP+ <=> (S)-2-Acetolactate + NADPH + H+ (R04439, EC 1.1.1.86). Catalysed by ketol-acid reductoisomerase: K748_02420.
4) (R)-2,3-Dihydroxy-3-methylbutanoate => 3-Methyl-2-oxobutanoic acid. Reaction R04441. No gene is listed for this step.
5) 3-Methyl-2-oxobutanoic acid <=> L-Valine. L-Valine + 2-Oxoglutarate <=> 3-Methyl-2-oxobutanoic acid + L-Glutamate (R01214, EC 2.6.1.42). Catalysed by branched-chain amino acid aminotransferase: K748_04995.
6) New starting compound: 2-Oxobutanoate => (S)-2-Aceto-2-hydroxybutanoate. Reaction R08648. No gene is listed for this step.
7) (S)-2-Aceto-2-hydroxybutanoate <=> (R)-3-Hydroxy-3-methyl-2-oxopentanoate (R05069, EC 1.1.1.86). Catalysed by ketol-acid reductoisomerase: K748_02420.
8) (R)-3-Hydroxy-3-methyl-2-oxopentanoate => (R)-2,3-Dihydroxy-3-methylpentanoate. (R)-2,3-Dihydroxy-3-methylpentanoate + NADP+ <=> (R)-3-Hydroxy-3-methyl-2-oxopentanoate + NADPH + H+ (R05068, EC 1.1.1.86). Catalysed by ketol-acid reductoisomerase: K748_02420.
9) (R)-2,3-Dihydroxy-3-methylpentanoate => (S)-3-Methyl-2-oxopentanoic acid. Reaction R05070. No gene is listed for this step.
10) (S)-3-Methyl-2-oxopentanoic acid <=> L-Isoleucine. L-Isoleucine + 2-Oxoglutarate <=> (S)-3-Methyl-2-oxopentanoic acid + L-Glutamate (R02199, EC 2.6.1.42). Catalysed by branched-chain amino acid aminotransferase: K748_04995.

## Reaction sequence 9 (genes listed for only part of it)
1) Glycerone phosphate <=> D-Glyceraldehyde 3-phosphate. D-Glyceraldehyde 3-phosphate <=> Glycerone phosphate (R01015, EC 5.3.1.1). Catalysed by triosephosphate isomerase (TIM): K748_03135.
2) D-Glyceraldehyde 3-phosphate <=> 3-Phospho-D-glyceroyl phosphate. D-Glyceraldehyde 3-phosphate + Orthophosphate + NAD+ <=> 3-Phospho-D-glyceroyl phosphate + NADH + H+ (R01061, EC 1.2.1.12). Catalysed by glyceraldehyde 3-phosphate dehydrogenase (phosphorylating): K748_03955, K748_07565.
3) 3-Phospho-D-glyceroyl phosphate <=> 3-Phospho-D-glycerate. ATP + 3-Phospho-D-glycerate <=> ADP + 3-Phospho-D-glyceroyl phosphate (R01512, EC 2.7.2.3). Catalysed by phosphoglycerate kinase: pgk (K748_03950).
4) 3-Phospho-D-glycerate <=> 2-Phospho-D-glycerate. 2-Phospho-D-glycerate <=> 3-Phospho-D-glycerate (R01518, EC 5.4.2.12). Catalysed by 2,3-bisphosphoglycerate-independent phosphoglycerate mutase: K748_07250.
5) 2-Phospho-D-glycerate <=> Phosphoenolpyruvate. 2-Phospho-D-glycerate <=> Phosphoenolpyruvate + H2O (R00658, EC 4.2.1.11). Catalysed by enolase 1/2/3: eno (K748_03330).
6) Phosphoenolpyruvate => Pyruvate. Reaction R00200. No gene is listed for this step.

## Reaction sequence 10
1) Chorismate <=> Prephenate (R01715, EC 5.4.99.5). Catalysed by chorismate mutase: K748_02620.
2) Prephenate => 3-(4-Hydroxyphenyl)pyruvate. Prephenate + NAD+ <=> 3-(4-Hydroxyphenyl)pyruvate + CO2 + NADH + H+ (R01728, EC 1.3.1.12). Catalysed by prephenate dehydrogenase: K748_04125.
3) 3-(4-Hydroxyphenyl)pyruvate => L-Tyrosine. L-Tyrosine + 2-Oxoglutarate <=> 3-(4-Hydroxyphenyl)pyruvate + L-Glutamate (R00734, EC 2.6.1.1). Catalysed by aspartate aminotransferase: K748_00560.

## Reaction sequence 11 (genes listed for only part of it)
1) 3-Phospho-D-glycerate <=> 3-Phosphonooxypyruvate. 3-Phospho-D-glycerate + NAD+ <=> 3-Phosphonooxypyruvate + NADH + H+ (R01513, EC 1.1.1.95). Catalysed by D-3-phosphoglycerate dehydrogenase / 2-oxoglutarate reductase: K748_07010.
2) 3-Phosphonooxypyruvate <=> O-Phospho-L-serine. Reaction R04173. No gene is listed for this step.
3) O-Phospho-L-serine => L-Serine. O-Phospho-L-serine + H2O <=> L-Serine + Orthophosphate (R00582, EC 3.1.3.3). Catalysed by phosphoserine phosphatase: K748_00475.

## Further reactions
- L-Cystathionine => L-Homocysteine. L-Cystathionine + H2O <=> L-Homocysteine + Ammonia + Pyruvate (R01286, EC 4.4.1.13). Catalysed by cysteine-S-conjugate beta-lyase: K748_03590.
- L-Methionine => S-Adenosyl-L-methionine. Orthophosphate + Diphosphate + S-Adenosyl-L-methionine <=> ATP + L-Methionine + H2O (R00177, EC 2.5.1.6). Catalysed by S-adenosylmethionine synthetase: K748_03120.
- S-Ribosyl-L-homocysteine => L-Homocysteine. S-Ribosyl-L-homocysteine <=> (S)-4,5-Dihydroxypentane-2,3-dione + L-Homocysteine (R01291, EC 4.4.1.21). Catalysed by S-ribosylhomocysteine lyase: K748_03585.
- L-Arginine => L-Ornithine + Urea. L-Arginine + H2O <=> L-Ornithine + Urea (R00551, EC 3.5.3.1). Catalysed by arginase: K748_04635.
- D-Fructose 1,6-bisphosphate <=> D-Glyceraldehyde 3-phosphate. D-Fructose 1,6-bisphosphate <=> Glycerone phosphate + D-Glyceraldehyde 3-phosphate (R01068, EC 4.1.2.13). Catalysed by fructose-bisphosphate aldolase, class II: kbaY (K748_03225).
- (S)-1-Pyrroline-5-carboxylate => L-Proline. L-Proline + NADP+ <=> (S)-1-Pyrroline-5-carboxylate + NADPH + H+ (R01251, EC 1.5.1.2). Catalysed by pyrroline-5-carboxylate reductase: K748_06485.
- Phenylpyruvate => L-Phenylalanine. L-Phenylalanine + 2-Oxoglutarate <=> Phenylpyruvate + L-Glutamate (R00694, EC 2.6.1.1). Catalysed by aspartate aminotransferase: K748_00560.
- D-Ribose 5-phosphate => 5-Phospho-alpha-D-ribose 1-diphosphate. ATP + D-Ribose 5-phosphate <=> AMP + 5-Phospho-alpha-D-ribose 1-diphosphate (R01049, EC 2.7.6.1). Catalysed by ribose-phosphate pyrophosphokinase: K748_00975.
- L-Aspartate <=> Oxaloacetate. L-Aspartate + 2-Oxoglutarate <=> Oxaloacetate + L-Glutamate (R00355, EC 2.6.1.1). Catalysed by aspartate aminotransferase: K748_00560.
- L-Glutamate => L-Glutamine. ATP + L-Glutamate + Ammonia <=> ADP + Orthophosphate + L-Glutamine (R00253, EC 6.3.1.2). Catalysed by glutamine synthetase: K748_07870.
- Glycine <=> L-Serine. 5,10-Methylenetetrahydrofolate + Glycine + H2O <=> Tetrahydrofolate + L-Serine (R00945, EC 2.1.2.1). Catalysed by glycine hydroxymethyltransferase: glyA (K748_03190).
- L-Serine => Pyruvate. L-Serine <=> Pyruvate + Ammonia (R00220, EC 4.3.1.17). Catalysed by L-serine dehydratase: K748_03460.
- (S)-1-Pyrroline-5-carboxylate => L-Proline. L-Proline + NAD+ <=> (S)-1-Pyrroline-5-carboxylate + NADH + H+ (R01248, EC 1.5.1.2). Catalysed by pyrroline-5-carboxylate reductase: K748_06485.
- O-Phospho-L-serine => L-Cysteine. O-Phospho-L-serine + Hydrogen sulfide <=> L-Cysteine + Orthophosphate (R07274, EC 2.5.1.47). Catalysed by cysteine synthase: K748_03595.
- L-Leucine <=> 4-Methyl-2-oxopentanoate. L-Leucine + 2-Oxoglutarate <=> 4-Methyl-2-oxopentanoate + L-Glutamate (R01090, EC 2.6.1.42). Catalysed by branched-chain amino acid aminotransferase: K748_04995.

The pathway described above: Biosynthesis of amino acids - Helicobacter pylori UM298
KEGG pathway hem01230
Class: Pathway map

## Modules complete in this genome
- Cysteine biosynthesis, serine => cysteine (M00021)
- Shikimate pathway, phosphoenolpyruvate + erythrose-4P => chorismate (M00022)
- Tryptophan biosynthesis, chorismate => tryptophan (M00023)
- Citrate cycle, first carbon oxidation, oxaloacetate => 2-oxoglutarate (M00010)
- PRPP biosynthesis, ribose-5P => PRPP (M00005)
- Pentose phosphate pathway, non-oxidative phase, fructose-6P => ribose-5P (M00007)
- Threonine biosynthesis, aspartate => homoserine => threonine (M00018)
